LiH2_transposed_filled_constrained (YahyaFarooqi/AntiGEM): Alanine and Aspartate Metabolism
Organism: Bacillus subtilis subsp. subtilis str. 168
4 reactions and 6 genes.
The model file names no subsystems; reactions are grouped by the subsystem or pathway that their identifiers have in BiGG, VMH, KEGG or MetaCyc, so a group may be only a fragment of its pathway.

reaction | equation | compartment | EC | gene rule | PMID
Alanine racemase | L-Alanine => D-Alanine | cytosol | 5.1.1.1 | alrA [BSU04640] | -
L-alanine transaminase | L-Glutamate + Pyruvate => 2-Oxoglutarate + L-Alanine | cytosol | 2.6.1.2 | yugH [BSU31400] | -
Asparagine synthase (glutamine-hydrolysing) | L-Aspartate + ATP + L-Glutamine + H2O => AMP + L-Asparagine + L-Glutamate + H+ + Diphosphate | cytosol | 6.3.5.4 | asnB [BSU30540] or asnO [BSU10790] or asnH [BSU39920] | -
Aspartate transaminase | L-Glutamate + Oxaloacetate => 2-Oxoglutarate + L-Aspartate | cytosol | 2.6.1.1 | aspB [BSU22370] | -

Genes: alrA, yugH, asnB, asnO, asnH, aspB